One subsystem of HepG2 (SysBioChalmers/EnzymeConstrained_humanModels), a genome-scale metabolic model of an organism or community that the file does not name: 102 reactions and 140 genes.

1. HMR_3998, EC 3.6.1.5, 3.6.1.6
   ADP + H2O => AMP + Pi  (cytosol)
   Genes: ENTPD2 or ENTPD1 or ENTPD3 or CANT1 or ENTPD5 or ENTPD8 or ENTPD4 or ENTPD6

2. HMR_4000, EC 4.6.1.1, 4.6.1.2
   ATP => cAMP + PPi  (cytosol)
   Genes: GUCY1B3 or GUCY2C or ADCY2 or GUCY2F or ADCY7 or ENSG00000123201 or ADCY4 or GUCY2D or ADCY3 or ADCY10 or GUCY1A2 or ADCY8 or NPR2 or ADCY9 or GUCY1A3 or ADCY1 or NPR1 or ADCY5 or ADCY6

3. HMR_4014, EC 3.1.4.17
   cAMP + H2O => AMP  (cytosol)
   Genes: PDE4A or PDE8A or PDE6C or PDE4C or PDE10A or PDE8B or PDE4D or PDE1A or PDE1B or PDE11A or PDE6A or PDE6B or IL18BP or PDE5A or PDE6H or PDE3B or PDE1C or PDE6D or PDE9A or PDE7B or PDE3A or PDE4B or PDE6G or PDE2A or PDE7A

4. HMR_4002, EC 2.7.4.3
   2 ADP <=> AMP + ATP  (cytosol)
   Genes: AK2 or AK6 or AK1 or AK7 or AK3 or AK5 or AK9 or AK4 or AK8

5. HMR_4004, EC 2.7.4.3
   2 ADP <=> AMP + ATP  (mitochondria)
   Genes: AK2 or AK6 or AK1 or AK7 or AK3 or AK5 or AK9 or AK4 or AK8

6. HMR_4010, EC 3.1.3.5
   AMP + H2O => adenosine + Pi  (cytosol)
   Genes: ACPP or NT5C2 or NT5C1A or NT5C3A or NT5C or NT5E or NT5C3B or RBAK or NT5C1B or NT5M

7. HMR_4012, EC 2.7.1.20, 2.7.1.74
   adenosine + ATP => ADP + AMP  (cytosol)
   Genes: ADK or DCK

8. HMR_4481, EC 3.5.4.4
   adenosine + H2O => inosine + NH3  (cytosol)
   Genes: ADA2 or ADA

9. HMR_4574, EC 2.4.2.1
   inosine + Pi <=> hypoxanthine + ribose-1-phosphate  (cytosol)
   Genes: PNP

10. HMR_4418, EC 2.4.2.8
   IMP + PPi <=> hypoxanthine + PRPP  (cytosol)
   Genes: HPRT1

11. HMR_4519, EC 1.17.1.4
   H2O + hypoxanthine + NAD+ => H+ + NADH + xanthine  (cytosol)
   Genes: XDH

12. HMR_4646, EC 1.17.1.4
   H2O + NAD+ + xanthine => H+ + NADH + urate  (cytosol)
   Genes: XDH

13. HMR_6602, EC 1.11.1.7
   H2O2 + urate <=> alloxan + urea  (cytosol)
   Genes: PRDX6 or EPX or PXDN or PXDNL or LPO

14. HMR_6605
   H2O + urate radical <=> hydroxide + urate  (cytosol)

15. HMR_6606
   ascorbate + urate radical <=> monodehydroascorbate + urate  (cytosol)

16. HMR 6607
   H2O + urate radical <=> hydroxyl radical + urate  (cytosol)

17. Urate:Oxygen Oxidoreductase, EC 1.7.3.3
   H2O + O2 + urate <=> 5-hydroxyisourate + H2O2  (cytosol)

18. HMR_6610
   5-hydroxyisourate + H2O => allantoin + CO2  (cytosol)

19. HMR_6609, EC 3.5.2.5
   allantoin + H2O <=> allantoate  (cytosol)

20. HMR_6601, EC 3.5.3.4
   allantoate + H2O => urea + ureidoglycolate  (cytosol)
   Genes: ALLC

21. HMR_4649, EC 1.17.3.2
   H2O + O2 + xanthine => H2O2 + urate  (cytosol)
   Genes: XDH

22. HMR_4663, EC 2.4.2.1
   Pi + xanthosine <=> ribose-1-phosphate + xanthine  (cytosol)
   Genes: PNP

23. HMR_4651, EC 2.4.2.15, 2.4.2.1
   guanosine + Pi <=> guanine + ribose-1-phosphate  (cytosol)
   Genes: PNP

24. HMR_4452, EC 2.4.2.8
   GMP + PPi <=> guanine + PRPP  (cytosol)
   Genes: HPRT1

25. HMR_4518, EC 3.5.4.3
   guanine + H2O => NH3 + xanthine  (cytosol)
   Genes: GDA

26. HMR_4664, EC 2.4.2.22
   PRPP + xanthine => PPi + xanthosine-5-phosphate  (cytosol)

27. HMR_4046, EC 6.3.5.2
   ATP + glutamine + H2O + xanthosine-5-phosphate => AMP + glutamate + GMP + PPi  (cytosol)
   Genes: GMPS

28. HMR_4020, EC 2.7.4.8
   ADP + GDP <=> ATP + GMP  (cytosol)
   Genes: GUK1

29. HMR_4419, EC 1.7.1.7
   GMP + H+ + NADPH => IMP + NADP+ + NH3  (cytosol)
   Genes: GMPR2 or GMPR

30. HMR_4038, EC 3.5.4.10
   FAICAR <=> H2O + IMP  (cytosol)
   Genes: ATIC

31. HMR_4040, EC 1.1.1.205
   H2O + IMP + NAD+ => H+ + NADH + xanthosine-5-phosphate  (cytosol)
   Genes: IMPDH1 or IMPDH2

32. HMR_4453, EC 6.3.4.1
   ATP + NH3 + xanthosine-5-phosphate => AMP + GMP + PPi  (cytosol)
   Genes: GMPS

33. HMR_4449, EC 3.1.3.5
   GMP + H2O => guanosine + Pi  (cytosol)
   Genes: ACPP or NT5C2 or NT5C1A or NT5C3A or NT5C or NT5E or NT5C3B or RBAK or NT5C1B or NT5M

34. HMR_4705, EC 3.1.3.5
   H2O + xanthosine-5-phosphate => Pi + xanthosine  (cytosol)
   Genes: ACPP or NT5C2 or NT5C1A or NT5C3A or NT5C or NT5E or NT5C3B or RBAK or NT5C1B or NT5M

35. HMR_4042, EC 6.3.4.4
   aspartate + GTP + IMP => adenylosuccinate + GDP + Pi  (cytosol)
   Genes: ADSS or ADSSL1

36. HMR_4412, EC 4.3.2.2
   AMP + fumarate <=> adenylosuccinate  (cytosol)
   Genes: TNRC6B or ADSL

37. HMR_4417, EC 3.1.3.5
   H2O + IMP => inosine + Pi  (cytosol)
   Genes: ACPP or NT5C2 or NT5C1A or NT5C3A or NT5C or NT5E or NT5C3B or RBAK or NT5C1B or NT5M

38. HMR_4603, EC 2.4.2.1, 2.4.2.4
   2-deoxy-D-ribose-1-phosphate + guanine <=> deoxyguanosine + Pi  (cytosol)
   Genes: TYMP or PNP

39. HMR_4600, EC 2.7.1.113
   ATP + deoxyguanosine => ADP + dGMP  (cytosol)
   Genes: DGUOK

40. HMR_4602, EC 3.1.3.5
   dGMP + H2O => deoxyguanosine + Pi  (cytosol)
   Genes: ACPP or NT5C2 or NT5C1A or NT5C3A or NT5C or NT5E or NT5C3B or RBAK or NT5C1B or NT5M

41. HMR_5353, EC 2.7.4.8
   ADP + dGDP <=> ATP + dGMP  (cytosol)
   Genes: GUK1

42. HMR_4085, EC 2.4.2.7
   AMP + PPi <=> adenine + PRPP  (cytosol)
   Genes: APRT

43. HMR_4695, EC 2.4.2.1, 2.4.2.4
   2-deoxy-D-ribose-1-phosphate + adenine <=> deoxyadenosine + Pi  (cytosol)
   Genes: TYMP or PNP

44. HMR_4694, EC 3.5.4.4
   deoxyadenosine + H2O => deoxyinosine + NH3  (cytosol)
   Genes: ADA2 or ADA

45. HMR_4709, EC 2.4.2.1, 2.4.2.4
   2-deoxy-D-ribose-1-phosphate + hypoxanthine <=> deoxyinosine + Pi  (cytosol)
   Genes: TYMP or PNP

46. HMR_9797
   adenine + H2O => hypoxanthine + NH3  (cytosol)

47. HMR_4520, EC 1.17.3.2
   H2O + hypoxanthine + O2 => H2O2 + xanthine  (cytosol)
   Genes: XDH

48. HMR_4406, EC 2.4.2.14
   glutamine + H2O + PRPP => 5-phosphoribosylamine + glutamate + PPi  (cytosol)
   Genes: PPAT

49. HMR_4799, EC 6.3.4.13
   5-phosphoribosylamine + ATP + glycine => ADP + GAR + Pi  (cytosol)
   Genes: GART

50. HMR_4081, EC 3.1.3.5
   AMP + H2O => adenosine + Pi  (extracellular)
   Genes: ACPP or NT5C2 or NT5C1A or NT5C3A or NT5C or NT5E or NT5C3B or RBAK or NT5C1B or NT5M

51. HMR_4482, EC 3.5.4.4
   adenosine + H2O => inosine + NH3  (extracellular)
   Genes: ADA2 or ADA

52. HMR_4082, EC 3.1.3.5
   AMP + H2O => adenosine + Pi  (mitochondria)
   Genes: ACPP or NT5C2 or NT5C1A or NT5C3A or NT5C or NT5E or NT5C3B or RBAK or NT5C1B or NT5M

53. HMR_4022, EC 4.6.1.1, 4.6.1.2
   GTP => cGMP + PPi  (cytosol)
   Genes: GUCY1B3 or GUCY2C or ADCY2 or GUCY2F or ADCY7 or ENSG00000123201 or ADCY4 or GUCY2D or ADCY3 or ADCY10 or GUCY1A2 or ADCY8 or NPR2 or ADCY9 or GUCY1A3 or ADCY1 or NPR1 or ADCY5 or ADCY6

54. HMR_4048, EC 3.1.4.17, 3.1.4.35
   cGMP + H2O => GMP  (cytosol)
   Genes: PDE4A or PDE8A or PDE6C or PDE4C or PDE10A or PDE8B or PDE4D or PDE1A or PDE1B or PDE11A or PDE6A or PDE6B or IL18BP or PDE5A or PDE6H or PDE3B or PDE1C or PDE6D or PDE9A or PDE7B or PDE3A or PDE4B or PDE6G or PDE2A or PDE7A

55. HMR_4080, EC 3.5.4.17, 3.5.4.6
   AMP + H2O => IMP + NH3  (cytosol)
   Genes: AMPD2 or AMPD1 or AMPD3

56. HMR_4086, EC 2.4.2.7
   AMP + PPi <=> adenine + PRPP  (extracellular)
   Genes: APRT

57. HMR_4134, EC 3.6.1.5, 3.6.1.6, 3.6.1.42
   GDP + H2O => GMP + Pi  (extracellular)
   Genes: ENTPD2 or ENTPD1 or ENTPD3 or CANT1 or ENTPD5 or ENTPD8 or ENTPD4 or ENTPD6

58. HMR_4450, EC 3.1.3.5
   GMP + H2O => guanosine + Pi  (extracellular)
   Genes: ACPP or NT5C2 or NT5C1A or NT5C3A or NT5C or NT5E or NT5C3B or RBAK or NT5C1B or NT5M

59. HMR_4135, EC 2.7.4.8
   ADP + GDP <=> ATP + GMP  (mitochondria)
   Genes: GUK1

60. HMR_4451, EC 2.7.1.73
   ADP + GMP => ATP + guanosine  (mitochondria)

61. HMR_4168, EC 3.6.1.19, 3.6.1.8
   GTP + H2O => GMP + PPi  (cytosol)
   Genes: ITPA

62. HMR_4171, EC 2.7.1.40
   GDP + PEP => GTP + pyruvate  (cytosol)
   Genes: PKM or PKLR

63. HMR_4290, EC 3.6.1.5
   H2O + ITP => IDP + Pi  (extracellular)
   Genes: ENTPD1 or ENTPD3 or ENTPD8

64. HMR_4486, EC 2.7.1.1
   glucose + ITP => glucose-6-phosphate + IDP  (cytosol)
   Genes: HKDC1 or HK1 or HK2 or HK3

65. HMR_4291, EC 2.7.4.6
   ADP + ITP <=> ATP + IDP  (cytosol)
   Genes: NME1-NME2 or NME3 or NME4 or NME5 or ENSG00000123009 or NME7 or NME6 or NME1 or NME2

66. HMR_4488, EC 2.7.1.1
   fructose + ITP => fructose-6-phosphate + IDP  (cytosol)
   Genes: HKDC1 or HK1 or HK2 or HK3

67. HMR_4492, EC 2.7.1.1
   ITP + mannose => IDP + mannose-6-phosphate  (cytosol)
   Genes: HKDC1 or HK1 or HK2 or HK3

68. HMR_4495, EC 2.7.1.1
   glucosamine + ITP => glucosamine-6-phosphate + IDP  (cytosol)
   Genes: HKDC1 or HK1 or HK2 or HK3

69. HMR_4611, EC 1.17.4.1
   ATP + thioredoxin => dATP + H2O + oxidized thioredoxin  (cytosol)
   Genes: RRM2B or TXN or RRM1 or RRM2

70. HMR_4487, EC 2.7.1.1
   dATP + glucose => dADP + glucose-6-phosphate  (cytosol)
   Genes: HKDC1 or HK1 or HK2 or HK3

71. HMR_4421, EC 2.7.1.40
   dADP + PEP => dATP + pyruvate  (cytosol)
   Genes: PKM or PKLR

72. HMR_4489, EC 2.7.1.1
   dATP + fructose => dADP + fructose-6-phosphate  (cytosol)
   Genes: HKDC1 or HK1 or HK2 or HK3

73. HMR_4480, EC 2.7.4.11, 2.7.4.3
   ADP + dADP <=> ATP + dAMP  (cytosol)
   Genes: AK2 or ACADVL or AK6 or ACOX3 or AK1 or ACADM or AK7 or AK3 or ACAD8 or AK5 or AK9 or AK4 or AK8 or ACAD9 or LOC100507855

74. HMR_4632, EC 3.1.3.5
   dAMP + H2O => deoxyadenosine + Pi  (cytosol)
   Genes: ACPP or NT5C2 or NT5C1A or NT5C3A or NT5C or NT5E or NT5C3B or RBAK or NT5C1B or NT5M or NT5C1B-RDH14

75. HMR_4044, EC 2.7.4.6
   ADP + dATP <=> ATP + dADP  (cytosol)
   Genes: NME1-NME2 or NME3 or NME4 or NME5 or ENSG00000123009 or NME7 or NME6 or NME1 or NME2

76. HMR_4493, EC 2.7.1.1
   dATP + mannose => dADP + mannose-6-phosphate  (cytosol)
   Genes: HKDC1 or HK1 or HK2 or HK3

77. HMR_4496, EC 2.7.1.1
   dATP + glucosamine => dADP + glucosamine-6-phosphate  (cytosol)
   Genes: HKDC1 or HK1 or HK2 or HK3

78. HMR_4612, EC 1.17.4.1
   ADP + thioredoxin => dADP + H2O + oxidized thioredoxin  (cytosol)
   Genes: RRM2B or TXN or RRM1 or RRM2

79. HMR_4614, EC 1.17.4.1
   GTP + thioredoxin => dGTP + H2O + oxidized thioredoxin  (cytosol)
   Genes: RRM2B or TXN or RRM1 or RRM2

80. HMR_4570, EC 2.7.4.6
   ADP + dGTP <=> ATP + dGDP  (cytosol)
   Genes: NME1-NME2 or NME3 or NME4 or NME5 or ENSG00000123009 or NME7 or NME6 or NME1 or NME2

81. HMR_4573, EC 2.7.1.40
   dGDP + PEP => dGTP + pyruvate  (cytosol)
   Genes: PKM or PKLR

82. HMR_4615, EC 1.17.4.1
   GDP + thioredoxin => dGDP + H2O + oxidized thioredoxin  (cytosol)
   Genes: RRM2B or TXN or RRM1 or RRM2

83. HMR_4617, EC 1.17.4.1
   CTP + thioredoxin => dCTP + H2O + oxidized thioredoxin  (cytosol)
   Genes: RRM2B or TXN or RRM1 or RRM2

84. HMR_4618, EC 1.17.4.1
   thioredoxin + UTP => dUTP + H2O + oxidized thioredoxin  (cytosol)
   Genes: RRM2B or TXN or RRM1 or RRM2

85. HMR_4619, EC 1.17.4.1
   CDP + thioredoxin => dCDP + H2O + oxidized thioredoxin  (cytosol)
   Genes: RRM2B or TXN or RRM1 or RRM2

86. HMR_4621, EC 1.17.4.1
   thioredoxin + UDP => dUDP + H2O + oxidized thioredoxin  (cytosol)
   Genes: RRM2B or TXN or RRM1 or RRM2

87. HMR_4804, EC 4.1.1.21
   5-phosphoribosyl-4-carboxy-5-aminoimidazole <=> AIR + CO2  (cytosol)
   Genes: PAICS

88. HMR_4808, EC 6.3.5.3
   ATP + glutamine + H2O + N-formyl-GAR => 5-phosphoribosylformylglycinamidine + ADP + glutamate + Pi  (cytosol)
   Genes: PFAS

89. HMR_4802, EC 6.3.3.1
   5-phosphoribosylformylglycinamidine + ATP => ADP + AIR + Pi  (cytosol)
   Genes: GART

90. HMR_4810, EC 6.3.2.6
   5-phosphoribosyl-4-carboxy-5-aminoimidazole + aspartate + ATP => ADP + Pi + SAICAR  (cytosol)
   Genes: PAICS

91. HMR_4812, EC 4.3.2.2
   AICAR + fumarate <=> SAICAR  (cytosol)
   Genes: TNRC6B or ADSL

92. HMR_4814, EC 2.1.2.3
   10-formyl-THF + AICAR <=> FAICAR + THF  (cytosol)
   Genes: ATIC

93. HMR_5301, EC 2.7.1.48
   GTP + uridine => GDP + UMP  (cytosol)
   Genes: UCK1 or UCK2 or UCKL1

94. HMR_6603, EC 1.11.1.7
   H2O2 + urate <=> alloxan + urea  (extracellular)
   Genes: PRDX6 or EPX or PXDN or PXDNL or LPO

95. HMR_7144, EC 3.6.1.13, 3.6.1.53
   ADP-ribose + H2O => AMP + ribose-5-phosphate  (cytosol)
   Genes: TRPM2 or NUDT5 or ADPRM or NUDT9

96. HMR_8755, EC 1.17.3.2
   H2O + hypoxanthine + O2 => H2O2 + xanthine  (peroxisome)
   Genes: XDH

97. HMR_4648, EC 1.17.1.4
   H2O + NAD+ + xanthine => H+ + NADH + urate  (peroxisome)
   Genes: XDH

98. HMR_4650, EC 1.17.3.2
   H2O + O2 + xanthine => H2O2 + urate  (peroxisome)
   Genes: XDH

99. HMR_4016, EC 2.7.4.6
   ADP + GTP <=> ATP + GDP  (cytosol)
   Genes: NME1-NME2 or NME3 or NME4 or NME5 or ENSG00000123009 or NME7 or NME6 or NME1 or NME2

100. HMR_4018, EC 2.7.4.6
   ADP + GTP <=> ATP + GDP  (mitochondria)
   Genes: NME1-NME2 or NME3 or NME4 or NME5 or ENSG00000123009 or NME7 or NME6 or NME1 or NME2

101. HMR_4420, EC 2.7.4.6
   ADP + dATP => ATP + dADP  (mitochondria)
   Genes: NME1-NME2 or NME3 or NME4 or NME5 or ENSG00000123009 or NME7 or NME6 or NME1 or NME2

102. HMR_4572, EC 2.7.4.6
   ADP + dGTP => ATP + dGDP  (mitochondria)
   Genes: NME1-NME2 or NME3 or NME4 or NME5 or ENSG00000123009 or NME7 or NME6 or NME1 or NME2

Genes: ENTPD2, ENTPD1, ENTPD3, CANT1, ENTPD5, ENTPD8, ENTPD4, ENTPD6, GUCY1B3, GUCY2C, ADCY2, GUCY2F, ADCY7, ENSG00000123201, ADCY4, GUCY2D, ADCY3, ADCY10, GUCY1A2, ADCY8, NPR2, ADCY9, GUCY1A3, ADCY1, NPR1, ADCY5, ADCY6, AK2, AK6, AK1, AK7, AK3, AK5, AK9, AK4, AK8, ACPP, NT5C2, NT5C1A, NT5C3A, NT5C, NT5E, NT5C3B, RBAK, NT5C1B, NT5M, ADK, DCK, PDE4A, PDE8A, PDE6C, PDE4C, PDE10A, PDE8B, PDE4D, PDE1A, PDE1B, PDE11A, PDE6A, PDE6B, IL18BP, PDE5A, PDE6H, PDE3B, PDE1C, PDE6D, PDE9A, PDE7B, PDE3A, PDE4B, PDE6G, PDE2A, PDE7A, GUK1, ATIC, IMPDH1, IMPDH2, ADSS, ADSSL1, GMPS, AMPD2, AMPD1, AMPD3, APRT, ITPA, PKM, PKLR, PPAT, TNRC6B, ADSL, HPRT1, GMPR2, GMPR, ACADVL, ACOX3, ACADM, ACAD8, ACAD9, LOC100507855, ADA2, ADA, HKDC1, HK1, HK2, HK3, GDA, XDH, PNP, DGUOK, TYMP, RRM2B, TXN, RRM1, RRM2, NT5C1B-RDH14, GART, PAICS, PFAS, UCK1, UCK2, UCKL1, ALLC, PRDX6, EPX, PXDN, PXDNL, LPO, TRPM2, NUDT5, ADPRM, NUDT9, NME1-NME2, NME3, NME4, NME5, ENSG00000123009, NME7, NME6, NME1, NME2

Subsystem: Purine metabolism